1017.4 (emmamglass/PATHGENN): Cysteine and methionine metabolism
Organism: Capnocytophaga gingivalis
24 reactions and 25 genes.
The model file names no subsystems; reactions are grouped by the subsystem or pathway that their identifiers have in BiGG, VMH, KEGG or MetaCyc, so a group may be only a fragment of its pathway.
The model names genes by KEGG entries, such as cgh:CGC50_10620. These are probably homologs, not this organism's own genes.

1. Homoserine O-Succinyltransferase (rxn33981_c), EC 2.3.1.46
   Succinyl-CoA + L-Homoserine => O-Succinyl-L-homoserine + CoA  (cytosol)
   Genes: cgh:CGC50_10620

2. Acetyl-CoA:L-homoserine O-acetyltransferase (rxn01303_c), EC 2.3.1.31
   Acetyl-CoA + L-Homoserine => O-Acetyl-L-homoserine + CoA  (cytosol)
   Genes: cgh:CGC50_10620

3. O-Acetyl-L-Homoserine:Hydrogen Sulfide S-(3-Amino-3-Carboxypropyl)Transferase (rxn35281_c), EC 2.5.1.49, 4.2.99.10
   H2S + O-Acetyl-L-homoserine => Homocysteine + Acetate  (cytosol)
   Genes: cgh:CGC50_04680

4. 5-Methyltetrahydrofolate:L-homocysteine S-methyltransferase (rxn35345_c), EC 2.1.1.13
   5-Methyltetrahydrofolate + Homocysteine <=> L-Methionine + Tetrahydrofolate  (cytosol)
   Genes: daa:AKL17_2636

5. 2-keto-4-methylthiobutyrate transamination (rxn32249_c), EC 2.6.1.5, 2.6.1.57
   4-methylthio 2-oxobutyrate + L-Glutamate <=> 2-Oxoglutarate + L-Methionine  (cytosol)
   Genes: mdv:C5Q96_00430

6. L-Cysteate:2-oxoglutarate aminotransferase (rxn33740_c), EC 2.6.1.1
   L-Cysteate + 2-Oxoglutarate <=> L-Glutamate + 3-Sulfopyruvate  (cytosol)
   Genes: cgh:CGC50_03780

7. 3-Sulfino-L-Alanine:2-Oxoglutarate Aminotransferase (rxn33295_c), EC 2.6.1.1
   3-Sulfinoalanine + 2-Oxoglutarate <=> 3-Sulfinopyruvate + L-Glutamate  (cytosol)
   Genes: cgh:CGC50_03780

8. CGT (rxn34671_c), EC 2.6.1.1, 2.6.1.3
   Mercaptopyruvate + L-Glutamate <=> 2-Oxoglutarate + L-Cysteine  (cytosol)
   Genes: cgh:CGC50_03780

9. L-Cysteine Hydrogen-Sulfide-Lyase (Deaminating; Pyruvate-Forming) (rxn33352_c), EC 4.1.99.1, 4.4.1.1, 4.4.1.28
   H2O + L-Cysteine => NH3 + Pyruvate + H+ + H2S  (cytosol)
   Genes: chg:AXF12_04455 or cgh:CGC50_12555

10. L-Cystine L-Cysteine-Lyase (Deaminating) (rxn01735_c), EC 4.4.1.1, 4.4.1.8
   L-Cystine + H2O <=> Thiocysteine + NH3 + Pyruvate  (cytosol)
   Genes: chg:AXF12_04455 or cgh:CGC50_12555

11. Cysteine Synthase (rxn32343_c), EC 2.5.1.47, 2.5.1.65
   H2S + O-Acetyl-L-serine => Acetate + L-Cysteine  (cytosol)
   Genes: cgh:CGC50_04930 or pfla:Pflav_073950

12. (R)-2-hydroxyacid:NAD+ oxidoreductase (rxn04934_c), EC 1.1.1.272, 1.1.1.337
   (2R)-3-Sulfolactate + NAD <=> 3-Sulfopyruvate + NADH + H+  (cytosol)
   Genes: cgh:CGC50_10690

13. Methionine Adenosyltransferase (rxn28979_c), EC 2.5.1.6
   H2O + ATP + L-Methionine => Phosphate + PPi + S-Adenosyl-L-methionine + H+  (cytosol)
   Genes: cgh:CGC50_02545

14. DNA (cytosine-5-)-methyltransferase (rxn35283_c), EC 2.1.1.37
   DNA cytosine + S-Adenosyl-L-methionine <=> DNA 5-methylcytosine + S-Adenosyl-homocysteine + H+  (cytosol)
   Genes: ank:AnaeK_3948 or cgh:CGC50_12450 or cgh:CGC50_00155 or mbh:MMB_0688 or cgh:CGC50_09070 or azi:AzCIB_0130

15. S-Adenosyl-L-homocysteine homocysteinylribohydrolase (rxn00143_c), EC 3.2.2.9
   H2O + S-Adenosyl-homocysteine <=> S-Ribosylhomocysteine + Adenine  (cytosol)
   Genes: cgh:CGC50_08265

16. 5'-methylthioadenosine nucleosidase (rxn30734_c), EC 3.2.2.16, 3.2.2.9
   H2O + 5-Methylthioadenosine <=> 5-Methylthio-D-ribose + Adenine  (cytosol)
   Genes: cgh:CGC50_08265

17. S-Methyl-5'-Thioadenosine:Phosphate S-Methyl-5-Thio-Alpha-D-Ribosyl-Transferase (rxn01022_c), EC 2.4.2.28
   methylthioribose-1-phosphate + Adenine => Phosphate + 5-Methylthioadenosine  (cytosol)
   Genes: thef:E1B22_09150

18. Putrescine Aminopropyltransferase (rxn28988_c), EC 2.5.1.16
   Putrescine + S-Adenosylmethioninamine <=> H+ + 5-Methylthioadenosine + Spermidine  (cytosol)
   Genes: cgh:CGC50_04625

19. S-Adenosylmethioninamine:Spermidine 3-Aminopropyltransferase (rxn34576_c), EC 2.5.1.16, 2.5.1.22
   Spermine + H+ + 5-Methylthioadenosine <=> Spermidine + S-Adenosylmethioninamine  (cytosol)
   Genes: cgh:CGC50_04625

20. S-(5-deoxy-D-ribos-5-yl)-L-homocysteine homocysteine-lyase[(4S)-4,5-dihydroxypentan-2,3-dione-forming] (rxn14169_c), EC 4.4.1.21
   S-Ribosylhomocysteine => N-(3-Oxododecanoyl)homoserine lactone + Homocysteine  (cytosol)
   Genes: cgh:CGC50_09820

21. 5-Methyltetrahydropteroyltriglutamate---Homocysteine S-Methyltransferase (rxn35284_c), EC 2.1.1.14
   Homocysteine + 5-Methyltetrahydropteroyltri-L-glutamate => L-Methionine + Tetrahydropteroyltri-L-glutamate  (cytosol)
   Genes: cgh:CGC50_13140

22. Beta-cystathionase (rxn30634_c), EC 4.4.1.8
   (2R)-2-azaniumyl-4-{[(2R)-2-azaniumyl-2-carboxylatoethyl]sulfanyl}butanoate + H2O => NH3 + Pyruvate + Homocysteine  (cytosol)
   Genes: chg:AXF12_04455 or cgh:CGC50_12555

23. Serine Acetyltransferase (rxn27109_c), EC 2.3.1.30
   Acetyl-CoA + L-Serine <=> CoA + O-Acetyl-L-serine  (cytosol)
   Genes: cgh:CGC50_04925 or mbas:ALGA_4344

24. L-Serine hydro-lyase (deaminating) (rxn00426_c), EC 4.3.1.17
   L-Serine <=> Dehydroalanine + H2O  (cytosol)
   Genes: cgh:CGC50_01895

Genes: cgh:CGC50_04625, cgh:CGC50_10620, ank:AnaeK_3948, cgh:CGC50_12450, cgh:CGC50_00155, mbh:MMB_0688, cgh:CGC50_09070, azi:AzCIB_0130, cgh:CGC50_04680, daa:AKL17_2636, chg:AXF12_04455, cgh:CGC50_12555, cgh:CGC50_10690, cgh:CGC50_04925, mbas:ALGA_4344, cgh:CGC50_03780, mdv:C5Q96_00430, cgh:CGC50_09820, cgh:CGC50_08265, cgh:CGC50_13140, cgh:CGC50_04930, pfla:Pflav_073950, cgh:CGC50_01895, thef:E1B22_09150, cgh:CGC50_02545